NL_bin_23_pep (JianfengLiu1/Biohydrogen_GEMs_iMeta): Citric Acid Cycle
Organism: an organism or community that the file does not name
9 reactions and 7 genes.
The model file names no subsystems; reactions are grouped by the subsystem or pathway that their identifiers have in BiGG, VMH, KEGG or MetaCyc, so a group may be only a fragment of its pathway.

- Citrate ⇌ Isocitrate in the cytosol. Aconitate hydratase (EC 4.2.1.3), encoded by NL_bin_23_GM000727. Rhea 10336, 10337; KEGG R01324; MetaNetX MNXR95384.
- Citrate ⇌ Cis-Aconitate + H2O in the cytosol. Aconitase (half-reaction A, Citrate hydro-lyase) (EC 4.2.1.3), no gene assigned. Rhea 10228, 10229; KEGG R01325; MetaNetX MNXR95386.
- 2-Oxoglutarate + CoA + NAD+ → CO2 + NADH + Succinyl-CoA in the cytosol. 2-Oxogluterate dehydrogenase (EC 1.2.1.52, 1.2.4.2, 1.8.1.4, 2.3.1.61), encoded by NL_bin_23_GM000021. Rhea 27786, 27787; KEGG R08549; MetaNetX MNXR95655.
- ATP + CoA + Succinate ⇌ ADP + Phosphate + Succinyl-CoA in the cytosol. Succinyl-CoA synthetase (ADP-forming) (EC 6.2.1.5), encoded by NL_bin_23_GM001081 or (NL_bin_23_GM001081 and NL_bin_23_GM001082). Rhea 17661, 17662; KEGG R00405; MetaNetX MNXR104635.
- CoA + S Succinyldihydrolipoamide → Dihydrolipoamide + Succinyl-CoA in the cytosol. Oxoglutarate dehydrogenase (dihydrolipoamide S-succinyltransferase) (EC 2.3.1.61), encoded by NL_bin_23_GM000021. MetaNetX MNXR95656.
- FADH2 + Fumarate → FAD + Succinate in the cytosol. FRD (EC 1.3.5.1), encoded by NL_bin_23_GM000471. Rhea 30343, 30344; KEGG R00408; MetaNetX MNXR99636.
- Fumarate + Menaquinol 8 → Menaquinone 8 + Succinate in the cytosol. Fumarate reductase, encoded by NL_bin_23_GM000189. Rhea 29215, 29216; MetaNetX MNXR99637.
- L-Malate + NAD+ ⇌ H+ + NADH + Oxaloacetate in the cytosol. Malate dehydrogenase (EC 1.1.1.299, 1.1.1.37), encoded by NL_bin_23_GM001070. Rhea 21432, 21433; KEGG R00342; MetaNetX MNXR101439.
- FADH2 + Fumarate → FAD + Succinate in the cytosol. Succinate dehydrogenase (EC 1.3.5.1), encoded by NL_bin_23_GM000189 or NL_bin_23_GM000471. Rhea 30343, 30344; KEGG R00408; MetaNetX MNXR99636.

Genes: NL_bin_23_GM000727, NL_bin_23_GM000021, NL_bin_23_GM000471, NL_bin_23_GM000189, NL_bin_23_GM001070, NL_bin_23_GM001081, NL_bin_23_GM001082